EMBL GEMs Cardiobacterium valvarum F0432: Reactions with no subsystem
Organism: Cardiobacterium valvarum F0432
6 reactions and 6 genes.

1. Alcohol dehydrogenase (propanol), EC 1.1.1.202
   NAD+ + 1-Propanol <-> H+ + NADH + Propanal  (cytosol)
   Genes: WP_006985833.1

2. Glutaredoxin reductase, EC 1.8.4.2
   Glutaredoxin (oxidized) + 2 Reduced glutathione -> Glutaredoxin (reduced) + Oxidized glutathione  (cytosol)
   Genes: WP_006985490.1 or WP_006986093.1 or WP_040389142.1

3. SCYSSL
   2 Reduced glutathione + S-Sulfo-L-cysteine <-> L-Cysteine + Oxidized glutathione + H+ + Sulfite  (cytosol)

4. Biomass reaction
   0.000215957 10-Formyltetrahydrofolate + 0.497466 L-Alanine + 0.000215957 S-Adenosyl-L-methionine + 0.286451 L-Arginine + 0.233442 L-Asparagine + 0.233442 L-Aspartate + 52.4155 ATP + 0.00504062 Calcium + 0.00504062 Chloride + 0.000557809 CoA + 9.68419e-05 Co2+ + 0.129292 CTP + 0.000686609 Cu2+ + 0.0886878 L-Cysteine + 0.0253397 DATP + 0.0261638 DCTP + 0.0261638 DGTP + 0.0253397 DTTP + 0.000215957 FAD + 0.00650293 Fe2+ + 0.00756142 Fe3+ + 0.254849 L-Glutamine + 0.254849 L-Glutamate + 0.59329 Glycine + 0.208303 GTP + 47.0666 H2O + 0.0917461 L-Histidine + 0.281354 L-Isoleucine + 0.189029 Potassium + 0.436303 L-Leucine + 0.332324 L-Lysine + 0.148832 L-Methionine + 0.00840103 Magnesium + 0.000215957 5,10-Methylenetetrahydrofolate + 0.000669178 Mn2+ + 9.68419e-05 Menaquinol 8 + 0.00177318 NAD+ + 0.000432883 NADP+ + 0.179414 L-Phenylalanine + 0.214074 L-Proline + 0.000215957 Pyridoxal 5'-phosphate + 0.000215957 Riboflavin + 0.208977 L-Serine + 0.004201 Sulfate + 0.000215957 5,6,7,8-Tetrahydrofolate + 0.000215957 Thiamine diphosphate + 0.245675 L-Threonine + 0.0550478 L-Tryptophan + 0.133541 L-Tyrosine + 0.0968419 Undecaprenyl-diphospho-N-acetylmuramoyl-(N-acetylglucosamine)-L-ala-D-glu-meso-2,6-diaminopimeloyl-D-ala-D-ala + 0.139553 UTP + 0.409798 L-Valine + 0.000330231 Zinc -> 52.2462 ADP + 52.2462 H+ + 52.242 Phosphate + 0.749462 Diphosphate  (cytosol)

5. Hydroxymethylglutaryl CoA synthase (ir), EC 2.3.3.10
   Acetoacetyl-CoA + Acetyl-CoA + H2O -> CoA + H+ + Hydroxymethylglutaryl CoA  (cytosol)
   Genes: WP_006984219.1

6. Hydroxymethylglutaryl CoA reductase (ir), EC 1.1.1.34
   2 H+ + 2 NADPH + Hydroxymethylglutaryl CoA -> CoA + 2 NADP+ + R Mevalonate  (cytosol)
   Genes: WP_006984221.1